One subsystem of blankName (saracardoso/Metabolic_Models), a genome-scale metabolic model of Homo sapiens: 76 reactions and 13 genes.

- H2O + keratan sulfate I => 6-deoxy-L-galactose + keratan sulfate I, degradation product 1 in the extracellular. MAR07373 (EC 3.2.1.51), encoded by FUCA2 or FUCA1.
- H2O + keratan sulfate I => 6-deoxy-L-galactose + keratan sulfate I, degradation product 1 in the lysosome. MAR07375 (EC 3.2.1.51), encoded by FUCA2 or FUCA1.
- H2O + keratan sulfate I, degradation product 1 => [protein]-L-asparagine + keratan sulfate I, degradation product 2 in the lysosome. MAR07376 (EC 3.5.1.26), encoded by AGA.
- H2O + keratan sulfate I, degradation product 2 => keratan sulfate I, degradation product 3 + N-acetylglucosamine in the lysosome. MAR07377 (EC 3.2.1.96), encoded by ENGASE.
- H2O + keratan sulfate I, degradation product 3 => keratan sulfate I, degradation product 4 + N-acetylneuraminate in the lysosome. MAR07378 (EC 3.1.6.4, 3.2.1.18, 3.2.1.23, 3.4.16.5), encoded by CTSA and GALNS and GLB1 and NEU1.
- H2O + keratan sulfate I, degradation product 4 => H+ + keratan sulfate I, degradation product 5 + sulfate in the lysosome. MAR07379 (EC 3.1.6.4, 3.2.1.18, 3.2.1.23, 3.4.16.5), encoded by CTSA and GALNS and GLB1 and NEU1.
- 2 H2O + keratan sulfate I, degradation product 5 => 2 galactose + keratan sulfate I, degradation product 6 in the lysosome. MAR07380 (EC 3.1.6.4, 3.2.1.18, 3.2.1.23, 3.4.16.5), encoded by CTSA and GALNS and GLB1 and NEU1.
- H2O + keratan sulfate I, degradation product 6 => H+ + keratan sulfate I, degradation product 7 + sulfate in the lysosome. MAR07381 (EC 3.1.6.14), encoded by GNS.
- 2 H2O + keratan sulfate I, degradation product 7 => keratan sulfate I, degradation product 8 + 2 N-acetylglucosamine in the lysosome. MAR07383 (EC 3.2.1.52), encoded by HEXB or HEXD or HEXA.
- H2O + keratan sulfate I, degradation product 8 => galactose + keratan sulfate I, degradation product 9 in the lysosome. MAR07384 (EC 3.1.6.4, 3.2.1.18, 3.2.1.23, 3.4.16.5), encoded by CTSA and GALNS and GLB1 and NEU1.
- H2O + keratan sulfate I, degradation product 9 => H+ + keratan sulfate I, degradation product 10 + sulfate in the lysosome. MAR07385 (EC 3.1.6.14), encoded by GNS.
- H2O + keratan sulfate I, degradation product 10 => keratan sulfate I, degradation product 11 + N-acetylglucosamine in the lysosome. MAR07386 (EC 3.2.1.52), encoded by HEXB or HEXD or HEXA.
- H2O + keratan sulfate I, degradation product 11 => galactose + keratan sulfate I, degradation product 12 in the lysosome. MAR07388 (EC 3.1.6.4, 3.2.1.18, 3.2.1.23, 3.4.16.5), encoded by CTSA and GALNS and GLB1 and NEU1.
- H2O + keratan sulfate I, degradation product 12 => H+ + keratan sulfate I, degradation product 13 + sulfate in the lysosome. MAR07389 (EC 3.1.6.14), encoded by GNS.
- H2O + keratan sulfate I, degradation product 13 => keratan sulfate I, degradation product 14 + N-acetylglucosamine in the lysosome. MAR07390 (EC 3.2.1.52), encoded by HEXB or HEXD or HEXA.
- H2O + keratan sulfate I, degradation product 14 => galactose + keratan sulfate I, degradation product 15 in the lysosome. MAR07392 (EC 3.1.6.4, 3.2.1.18, 3.2.1.23, 3.4.16.5), encoded by CTSA and GALNS and GLB1 and NEU1.
- H2O + keratan sulfate I, degradation product 15 => H+ + keratan sulfate I, degradation product 16 + sulfate in the lysosome. MAR07393 (EC 3.1.6.14), encoded by GNS.
- H2O + keratan sulfate I, degradation product 16 => keratan sulfate I, degradation product 17 + N-acetylglucosamine in the lysosome. MAR07394 (EC 3.2.1.52), encoded by HEXB or HEXD or HEXA.
- H2O + keratan sulfate I, degradation product 17 => galactose + keratan sulfate I, degradation product 18 in the lysosome. MAR07396 (EC 3.1.6.4, 3.2.1.18, 3.2.1.23, 3.4.16.5), encoded by CTSA and GALNS and GLB1 and NEU1.
- H2O + keratan sulfate I, degradation product 18 => H+ + keratan sulfate I, degradation product 19 + sulfate in the lysosome. MAR07397 (EC 3.1.6.14), encoded by GNS.
- H2O + keratan sulfate I, degradation product 19 => keratan sulfate I, degradation product 20 + N-acetylglucosamine in the lysosome. MAR07399 (EC 3.2.1.52), encoded by HEXB or HEXD or HEXA.
- H2O + keratan sulfate I, degradation product 20 => galactose + keratan sulfate I, degradation product 21 in the lysosome. MAR07400 (EC 3.1.6.4, 3.2.1.18, 3.2.1.23, 3.4.16.5), encoded by CTSA and GALNS and GLB1 and NEU1.
- H2O + keratan sulfate I, degradation product 21 => H+ + keratan sulfate I, degradation product 22 + sulfate in the lysosome. MAR07401 (EC 3.1.6.14), encoded by GNS.
- H2O + keratan sulfate I, degradation product 22 => keratan sulfate I, degradation product 23 + N-acetylglucosamine in the lysosome. MAR07402 (EC 3.2.1.52), encoded by HEXB or HEXD or HEXA.
- H2O + keratan sulfate I, degradation product 23 => galactose + keratan sulfate I, degradation product 24 in the lysosome. MAR07404 (EC 3.1.6.4, 3.2.1.18, 3.2.1.23, 3.4.16.5), encoded by CTSA and GALNS and GLB1 and NEU1.
- H2O + keratan sulfate I, degradation product 24 => H+ + keratan sulfate I, degradation product 25 + sulfate in the lysosome. MAR07405 (EC 3.1.6.14), encoded by GNS.
- H2O + keratan sulfate I, degradation product 25 => keratan sulfate I, degradation product 26 + N-acetylglucosamine in the lysosome. MAR07406 (EC 3.2.1.52), encoded by HEXB or HEXD or HEXA.
- H2O + keratan sulfate I, degradation product 26 => galactose + keratan sulfate I, degradation product 27 in the lysosome. MAR07408 (EC 3.1.6.4, 3.2.1.18, 3.2.1.23, 3.4.16.5), encoded by CTSA and GALNS and GLB1 and NEU1.
- H2O + keratan sulfate I, degradation product 27 => H+ + keratan sulfate I, degradation product 28 + sulfate in the lysosome. MAR07409 (EC 3.1.6.14), encoded by GNS.
- H2O + keratan sulfate I, degradation product 28 => keratan sulfate I, degradation product 29 + N-acetylglucosamine in the lysosome. MAR07410 (EC 3.2.1.52), encoded by HEXB or HEXD or HEXA.
- H2O + keratan sulfate I, degradation product 29 => galactose + keratan sulfate I, degradation product 30 in the lysosome. MAR07412 (EC 3.1.6.4, 3.2.1.18, 3.2.1.23, 3.4.16.5), encoded by CTSA and GALNS and GLB1 and NEU1.
- H2O + keratan sulfate I, degradation product 30 => H+ + keratan sulfate I, degradation product 31 + sulfate in the lysosome. MAR07413 (EC 3.1.6.14), encoded by GNS.
- H2O + keratan sulfate I, degradation product 31 => keratan sulfate I, degradation product 32 + N-acetylglucosamine in the lysosome. MAR07414 (EC 3.2.1.52), encoded by HEXB or HEXD or HEXA.
- H2O + keratan sulfate I, degradation product 32 => galactose + keratan sulfate I, degradation product 33 in the lysosome. MAR07416 (EC 3.1.6.4, 3.2.1.18, 3.2.1.23, 3.4.16.5), encoded by CTSA and GALNS and GLB1 and NEU1.
- H2O + keratan sulfate I, degradation product 33 => H+ + keratan sulfate I, degradation product 34 + sulfate in the lysosome. MAR07417 (EC 3.1.6.14), encoded by GNS.
- H2O + keratan sulfate I, degradation product 34 => keratan sulfate I, degradation product 35 + N-acetylglucosamine in the lysosome. MAR07419 (EC 3.2.1.52), encoded by HEXB or HEXD or HEXA.
- H2O + keratan sulfate I, degradation product 35 => galactose + keratan sulfate I, degradation product 36 in the lysosome. MAR07420 (EC 3.1.6.4, 3.2.1.18, 3.2.1.23, 3.4.16.5), encoded by CTSA and GALNS and GLB1 and NEU1.
- H2O + keratan sulfate I, degradation product 36 => H+ + keratan sulfate I, degradation product 37 + sulfate in the lysosome. MAR07421 (EC 3.1.6.14), encoded by GNS.
- H2O + keratan sulfate I, degradation product 37 => keratan sulfate I, degradation product 38 + N-acetylglucosamine in the lysosome. MAR07422 (EC 3.2.1.52), encoded by HEXB or HEXD or HEXA.
- H2O + keratan sulfate I, degradation product 38 => galactose + keratan sulfate I, degradation product 39 in the lysosome. MAR07424 (EC 3.1.6.4, 3.2.1.18, 3.2.1.23, 3.4.16.5), encoded by CTSA and GALNS and GLB1 and NEU1.
- H2O + keratan sulfate I, degradation product 39 => keratan sulfate I, degradation product 40 + N-acetylglucosamine in the lysosome. MAR07425 (EC 3.2.1.52), encoded by HEXB or HEXD or HEXA.
- H2O + keratan sulfate I, degradation product 40 => galactose + keratan sulfate I, degradation product 41 in the lysosome. MAR07426 (EC 3.1.6.4, 3.2.1.18, 3.2.1.23, 3.4.16.5), encoded by CTSA and GALNS and GLB1 and NEU1.
- H2O + keratan sulfate I, degradation product 41 => (alpha-D-mannosyl)2-beta-D-mannosyl-N-acetylglucosamine + N-acetylglucosamine in the lysosome. MAR07427 (EC 3.2.1.52), encoded by HEXB or HEXD or HEXA.
- 2 H2O + keratan sulfate I, degradation product 36 => H+ + keratan sulfate I, degradation product 38 + N-acetylglucosamine + sulfate in the lysosome. MAR07423 (EC 3.2.1.52), encoded by HEXB or HEXD or HEXA.
- 2 H2O + keratan sulfate I, degradation product 33 => H+ + keratan sulfate I, degradation product 35 + N-acetylglucosamine + sulfate in the lysosome. MAR07418 (EC 3.2.1.52), encoded by HEXB or HEXD or HEXA.
- 2 H2O + keratan sulfate I, degradation product 30 => H+ + keratan sulfate I, degradation product 32 + N-acetylglucosamine + sulfate in the lysosome. MAR07415 (EC 3.2.1.52), encoded by HEXB or HEXD or HEXA.
- 2 H2O + keratan sulfate I, degradation product 27 => H+ + keratan sulfate I, degradation product 29 + N-acetylglucosamine + sulfate in the lysosome. MAR07411 (EC 3.2.1.52), encoded by HEXB or HEXD or HEXA.
- 2 H2O + keratan sulfate I, degradation product 24 => H+ + keratan sulfate I, degradation product 26 + N-acetylglucosamine + sulfate in the lysosome. MAR07407 (EC 3.2.1.52), encoded by HEXB or HEXD or HEXA.
- 2 H2O + keratan sulfate I, degradation product 21 => H+ + keratan sulfate I, degradation product 23 + N-acetylglucosamine + sulfate in the lysosome. MAR07403 (EC 3.2.1.52), encoded by HEXB or HEXD or HEXA.
- 2 H2O + keratan sulfate I, degradation product 18 => H+ + keratan sulfate I, degradation product 20 + N-acetylglucosamine + sulfate in the lysosome. MAR07398 (EC 3.2.1.52), encoded by HEXB or HEXD or HEXA.
- 2 H2O + keratan sulfate I, degradation product 15 => H+ + keratan sulfate I, degradation product 17 + N-acetylglucosamine + sulfate in the lysosome. MAR07395 (EC 3.2.1.52), encoded by HEXB or HEXD or HEXA.
- 2 H2O + keratan sulfate I, degradation product 12 => H+ + keratan sulfate I, degradation product 14 + N-acetylglucosamine + sulfate in the lysosome. MAR07391 (EC 3.2.1.52), encoded by HEXB or HEXD or HEXA.
- 2 H2O + keratan sulfate I, degradation product 9 => H+ + keratan sulfate I, degradation product 11 + N-acetylglucosamine + sulfate in the lysosome. MAR07387 (EC 3.2.1.52), encoded by HEXB or HEXD or HEXA.
- 3 H2O + keratan sulfate I, degradation product 6 => H+ + keratan sulfate I, degradation product 8 + 2 N-acetylglucosamine + sulfate in the lysosome. MAR07382 (EC 3.2.1.52), encoded by HEXB or HEXD or HEXA.
- H2O + keratan sulfate II (core 2-linked) => keratan sulfate II (core 2-linked), degradation product 1 + N-acetylneuraminate in the lysosome. MAR07455 (EC 3.1.6.4, 3.2.1.18, 3.2.1.23, 3.4.16.5), encoded by CTSA and GALNS and GLB1 and NEU1.
- H2O + keratan sulfate II (core 2-linked), degradation product 1 => H+ + keratan sulfate II (core 2-linked), degradation product 2 + sulfate in the lysosome. MAR07456 (EC 3.1.6.4, 3.2.1.18, 3.2.1.23, 3.4.16.5), encoded by CTSA and GALNS and GLB1 and NEU1.
- 2 H2O + keratan sulfate II (core 2-linked), degradation product 2 => 2 galactose + keratan sulfate II (core 2-linked), degradation product 3 in the lysosome. MAR07457 (EC 3.1.6.4, 3.2.1.18, 3.2.1.23, 3.4.16.5), encoded by CTSA and GALNS and GLB1 and NEU1.
- H2O + keratan sulfate II (core 2-linked), degradation product 3 => H+ + keratan sulfate II (core 2-linked), degradation product 4 + sulfate in the lysosome. MAR07458 (EC 3.1.6.14), encoded by GNS.
- H2O + keratan sulfate II (core 2-linked), degradation product 4 => keratan sulfate II (core 2-linked), degradation product 5 + N-acetylglucosamine in the lysosome. MAR07460 (EC 3.2.1.52), encoded by HEXB or HEXD or HEXA.
- H2O + keratan sulfate II (core 2-linked), degradation product 5 => galactose + keratan sulfate II (core 2-linked), degradation product 6 in the lysosome. MAR07461 (EC 3.1.6.4, 3.2.1.18, 3.2.1.23, 3.4.16.5), encoded by CTSA and GALNS and GLB1 and NEU1.
- 2 H2O + keratan sulfate II (core 2-linked), degradation product 6 => H+ + keratan sulfate II (core 2-linked), degradation product 8 + N-acetylglucosamine + sulfate in the lysosome. MAR07462 (EC 3.2.1.52), encoded by HEXB or HEXD or HEXA.
- H2O + keratan sulfate II (core 2-linked), degradation product 8 => galactose + keratan sulfate II (core 2-linked), degradation product 9 in the lysosome. MAR07465 (EC 3.1.6.4, 3.2.1.18, 3.2.1.23, 3.4.16.5), encoded by CTSA and GALNS and GLB1 and NEU1.
- H2O + keratan sulfate II (core 2-linked), degradation product 9 => F1alpha + N-acetylglucosamine in the lysosome. MAR07466 (EC 3.2.1.52), encoded by HEXB or HEXD or HEXA.
- F1alpha + H2O => core 6 + galactose in the lysosome. MAR07467 (EC 3.1.6.4, 3.2.1.18, 3.2.1.23, 3.4.16.5), encoded by CTSA and GALNS and GLB1 and NEU1.
- core 6 + H2O => N-acetylglucosamine + Tn-antigen in the lysosome. MAR07468, no gene assigned.
- H+ + Tn-antigen + UDP => [protein]-L-serine + UDP-N-acetyl-D-galactosamine in the lysosome. MAR07469 (EC 3.2.1.49), encoded by NAGA.
- H+ + Tn-antigen + UDP => UDP-N-acetyl-D-galactosamine + Protein-Linked Serine Or Threonine Residue (O-Glycosylation Site) in the lysosome. N-Acetylgalactosaminidase, Alpha- (EC 3.2.1.49), encoded by NAGA. PMID 2174888, 2551294.
- H2O + keratan sulfate II (core 2-linked), degradation product 6 => H+ + keratan sulfate II (core 2-linked), degradation product 7 + sulfate in the lysosome. MAR07463 (EC 3.1.6.14), encoded by GNS.
- H2O + keratan sulfate II (core 2-linked), degradation product 7 => keratan sulfate II (core 2-linked), degradation product 8 + N-acetylglucosamine in the lysosome. MAR07464 (EC 3.2.1.52), encoded by HEXB or HEXD or HEXA.
- 2 H2O + keratan sulfate II (core 2-linked), degradation product 3 => H+ + keratan sulfate II (core 2-linked), degradation product 5 + N-acetylglucosamine + sulfate in the lysosome. MAR07459 (EC 3.2.1.52), encoded by HEXB or HEXD or HEXA.
- H2O + keratan sulfate II (core 4-linked) => keratan sulfate II (core 4-linked), degradation product 1 + N-acetylneuraminate in the lysosome. MAR07484 (EC 3.1.6.4, 3.2.1.18, 3.2.1.23, 3.4.16.5), encoded by CTSA and GALNS and GLB1 and NEU1.
- H2O + keratan sulfate II (core 4-linked), degradation product 1 => H+ + keratan sulfate II (core 4-linked), degradation product 2 + sulfate in the lysosome. MAR07485 (EC 3.1.6.4, 3.2.1.18, 3.2.1.23, 3.4.16.5), encoded by CTSA and GALNS and GLB1 and NEU1.
- 2 H2O + keratan sulfate II (core 4-linked), degradation product 2 => 2 galactose + keratan sulfate II (core 4-linked), degradation product 3 in the lysosome. MAR07486 (EC 3.1.6.4, 3.2.1.18, 3.2.1.23, 3.4.16.5), encoded by CTSA and GALNS and GLB1 and NEU1.
- H2O + keratan sulfate II (core 4-linked), degradation product 3 => H+ + keratan sulfate II (core 4-linked), degradation product 4 + sulfate in the lysosome. MAR07487 (EC 3.1.6.14), encoded by GNS.
- 2 H2O + keratan sulfate II (core 4-linked), degradation product 4 => keratan sulfate II (core 2-linked), degradation product 5 + 2 N-acetylglucosamine in the lysosome. MAR07489 (EC 3.2.1.52), encoded by HEXB or HEXD or HEXA.
- 3 H2O + keratan sulfate II (core 4-linked), degradation product 3 => H+ + keratan sulfate II (core 2-linked), degradation product 5 + 2 N-acetylglucosamine + sulfate in the lysosome. MAR07488 (EC 3.2.1.52), encoded by HEXB or HEXD or HEXA.

Genes: FUCA2, FUCA1, AGA, ENGASE, CTSA, GALNS, GLB1, NEU1, GNS, HEXB, HEXD, HEXA, NAGA

Subsystem: Keratan sulfate degradation